Organism: Escherichia coli K-12 MG1655
Source: ECMDB

Proteins:
1-acyl-sn-glycerol-3-phosphate acyltransferase (plsC, b3018, P26647); Acyl carrier protein (acpP, b1094, P0A6A8); CDP-diacylglycerol--glycerol-3-phosphate 3-phosphatidyltransferase (pgsA, b1912, P0ABF8); Cardiolipin synthase (cls, b1249, P0A6H8); Glycerol-3-phosphate acyltransferase (plsB, b4041, P0A7A7); Glycerol-3-phosphate dehydrogenase [NAD(P)+] (gpsA, b3608, P0A6S7); Phosphatidate cytidylyltransferase (cdsA, b0175, P0ABG1); Phosphatidylglycerophosphatase A (pgpA, b0418, P18200); Phosphatidylglycerophosphatase B (pgpB, b1278, P0A924); Putative cardiolipin synthase ybhO (ybhO, b0789, P0AA84)

Metabolites:
CDP-DG(17:0cycw7c/19:iso); CL(17:0cycw7c/19:iso/17:0cycw7c/19:iso); Coenzyme A; Cytidine monophosphate; Cytidine triphosphate; DG(17:0cycw7c/19:iso/0:0); DG(19:1(9Z)/18:1(9Z)/0:0); Dihydroxyacetone phosphate; Glycerol; Glycerol 3-phosphate; Hydrogen ion; LPA(18:1(9Z)/0:0); NADP; NADPH; Octadecenoyl-CoA (N-C18:1CoA); PG(17:0cycw7c/19:iso); PGP(17:0cycw7c/19:iso); Phosphate; Pyrophosphate; Stearoyl-CoA; Water

Reactions of these enzymes among the pathway's metabolites:
1. Dihydroxyacetone phosphate + Hydrogen Ion + NADPH => NADP + Glycerol 3-phosphate; enzyme: Glycerol-3-phosphate dehydrogenase [NAD(P)+] (gpsA)

Pathway: phospholipid biosynthesis (CL(17:0cycw7c/19:iso/17:0cycw7c/19:iso)) (PW001973)